Amino sugar and nucleotide sugar metabolism in Gardnerella vaginalis
Subsystem of 2702.498 (emmamglass/bacterialvaginosis_interactions), a genome-scale metabolic model of Gardnerella vaginalis. It holds 12 reactions and 11 genes.
The model file names no subsystems; reactions are grouped by the subsystem or pathway that their identifiers have in BiGG, VMH, KEGG or MetaCyc, so a group may be only a fragment of its pathway.
The model names genes by KEGG entries, such as bbf:BBB_1512. These are probably homologs, not this organism's own genes.

1. chitobiose N-acetylglucosaminohydrolase, EC 3.2.1.52
   Chitobiose + H2O <-> 2 N-Acetyl-beta-D-glucosamine  (cytosol)
   Genes: bbf:BBB_1512 or vig:BKP57_05100 or rim:ROI_35740

2. UDP-N-acetylmuramate:NADP+ oxidoreductase, EC 1.1.1.158, 1.3.1.98
   NADP + UDP-MurNAc <-> UDP-N-acetylglucosamine enolpyruvate + NADPH + H+  (cytosol)
   Genes: gva:HMPREF0424_0240

3. UDP-N-acetylmuramate:NADP+ oxidoreductase, EC 1.1.1.158, 1.3.1.98
   UDP-MurNAc + NAD <-> NADH + H+ + UDP-N-acetylglucosamine enolpyruvate  (cytosol)
   Genes: gva:HMPREF0424_0240

4. N-Acetyl-D-glucosamine 6-phosphate 2-epimerase, EC 5.1.3.9
   N-Acetyl-D-glucosamine 6-phosphate <-> N-Acetylmannosamine 6-phosphate  (cytosol)
   Genes: gvg:HMPREF0421_20175

5. N-Acetyl-D-glucosamine-6-phosphate amidohydrolase, EC 3.5.1.25
   H2O + N-Acetyl-D-glucosamine 6-phosphate <-> D-Glucosamine phosphate + Acetate  (cytosol)
   Genes: gvg:HMPREF0421_20182

6. Phosphoglucosamine Mutase, EC 5.4.2.10
   D-Glucosamine phosphate <-> D-Glucosamine1-phosphate  (cytosol)
   Genes: gva:HMPREF0424_1148

7. Glucosamine-1-Phosphate N-Acetyltransferase, EC 2.3.1.157
   Acetyl-CoA + D-Glucosamine1-phosphate -> CoA + H+ + N-Acetyl-D-glucosamine1-phosphate  (cytosol)
   Genes: gva:HMPREF0424_1013

8. Udp-N-Acetylglucosamine Diphosphorylase, EC 2.7.7.23
   N-Acetyl-D-glucosamine1-phosphate + UTP <-> PPi + UDP-N-acetylglucosamine  (cytosol)
   Genes: gva:HMPREF0424_1013

9. Phosphoenolpyruvate:Udp-N-Acetyl-D-Glucosamine 1-Carboxyvinyl-Transferase, EC 2.5.1.7
   UDP-N-acetylglucosamine + Phosphoenolpyruvate -> UDP-N-acetylglucosamine enolpyruvate + Phosphate  (cytosol)
   Genes: gva:HMPREF0424_0206

10. UDP-N-acetyl-D-glucosamine 2-epimerase, EC 5.1.3.14
   UDP-N-acetylglucosamine <-> UDP-N-acetyl-D-mannosamine  (cytosol)

11. D-Glucosamine-6-Phosphate Aminohydrolase (Ketol Isomerizing), EC 3.5.99.6
   H2O + D-Glucosamine phosphate <-> NH3 + 6-O-phosphonato-beta-D-fructofuranose  (cytosol)
   Genes: gvh:HMPREF9231_0060

12. Udp-4-Deoxy-4-Formamido-L-Arabinose:Undecaprenyl-Phosphate 4-Deoxy-4-Formamido-L-Arabinosyltransferase, EC 2.4.2.-, 2.7.8.30
   UDP-L-Ara4FN + H+ + Undecaprenylphosphate <-> Undecaprenyl phosphate alpha-L-Ara4FN + UDP  (cytosol)
   Genes: dao:Desac_2864